2702.468 (emmamglass/bacterialvaginosis_interactions): Valine, leucine and isoleucine biosynthesis
Organism: Gardnerella vaginalis
3 reactions and 3 genes.
The model file names no subsystems; reactions are grouped by the subsystem or pathway that their identifiers have in BiGG, VMH, KEGG or MetaCyc, so a group may be only a fragment of its pathway.
Identifiers like gva:HMPREF0424_0819 are KEGG genes, often of other species, which seem to stand in for this genome's matching genes.

reaction | equation | compartment | EC | gene rule | PMID
rxn29946_c: Valine--Pyruvate Aminotransferase | Pyruvate + L-Valine <=> L-Alanine + 3-Methyl-2-oxobutanoate | cytosol | 2.6.1.66 | gva:HMPREF0424_0819 or gva:HMPREF0424_1311 | -
rxn27667_c: Acetolactate Synthase | Pyruvate + H+ + 2-Oxobutyrate <=> CO2 + 2-Aceto-2-hydroxybutanoate | cytosol | 2.2.1.6 | gva:HMPREF0424_1043 | -
rxn30334_c: (S)-2-acetolactate pyruvate-lyase (carboxylating) | 2 Pyruvate + H+ => CO2 + (2S)-2-hydroxy-2-methyl-3-oxobutanoate | cytosol | 2.2.1.6, 4.1.3.18 | gva:HMPREF0424_1043 | -

Genes: gva:HMPREF0424_0819, gva:HMPREF0424_1311, gva:HMPREF0424_1043